One subsystem of Path2Models BMID000000141454, a genome-scale metabolic model of Kitasatospora setae (strain ATCC 33774 / DSM 43861 / JCM 3304 / KCC A-0304 / NBRC 14216 / KM-6054): 8 reactions and 33 genes.
The model assigns no subsystems; reactions are grouped by the KEGG pathway of their KEGG reaction, so a group may be only a fragment of its pathway. Arrows are two-way because the pipeline did not curate directions.

1. ATP:D-glucose 6-phosphotransferase, EC 2.7.1.1, 2.7.1.2
   H(+) + beta-D-glucose 6-phosphate(2-) + ADP <=> ATP + D-glucopyranose  (intracellular)
   Genes: KSE_10190 or KSE_11200 or KSE_20940 or KSE_21660 or KSE_44000 or KSE_61440 or KSE_63960
   KEGG R00299

2. 1D-myo-inositol-3-phosphate lyase (isomerizing), EC 5.5.1.4
   beta-D-glucose 6-phosphate(2-) <=> 1D-myo-inositol 3-phosphate(2-)  (intracellular)
   Genes: KSE_38980 or MetaCyc_GJFD_3897_MONOMER
   KEGG R07324

3. 1D-myo-Inositol 3-phosphate phosphohydrolase, EC 3.1.3.25
   H2O + 1D-myo-inositol 3-phosphate(2-) <=> myo-inositol + phosphate  (intracellular)
   Genes: KSE_01510 or KSE_24470 or KSE_54310 or KSE_72350 or MetaCyc_GJFD_148_MONOMER or MetaCyc_GJFD_2079_MONOMER or MetaCyc_GJFD_2427_MONOMER or MetaCyc_GJFD_5441_MONOMER or MetaCyc_GJFD_6261_MONOMER or MetaCyc_GJFD_7237_MONOMER
   KEGG R01187

4. dTDP-6-deoxy-L-talose:NADP+ 4-oxidoreductase, EC 1.1.1.133, 1.1.1.134
   H(+) + dTDP-4-dehydro-6-deoxy-L-mannose(2-) + NADPH <=> NADP(+) + dTDP-6-deoxy-beta-L-mannose  (intracellular)
   Genes: KSE_31760 or MetaCyc_GJFD_3173_MONOMER
   KEGG R02776, R02777

5. dTDP-4-dehydro-6-deoxy-D-glucose 3,5-epimerase, EC 5.1.3.13
   dTDP-4-dehydro-6-deoxy-L-mannose(2-) <=> dTDP-4-dehydro-6-deoxy-alpha-D-glucose  (intracellular)
   Genes: KSE_31790 or MetaCyc_GJFD_3176_MONOMER
   KEGG R06514

6. dTDPglucose 4,6-hydro-lyase, EC 4.2.1.46
   H2O + dTDP-4-dehydro-6-deoxy-alpha-D-glucose <=> dTDP-alpha-D-glucose  (intracellular)
   Genes: KSE_18080 or KSE_31770 or KSE_34850 or MetaCyc_GJFD_1796_MONOMER or MetaCyc_GJFD_3174_MONOMER
   KEGG R06513

7. dTTP:alpha-D-glucose-1-phosphate thymidylyltransferase, EC 2.7.7.24, 2.7.7.33
   H(+) + diphosphate(3-) + dTDP-alpha-D-glucose <=> H(+) + dTTP(3-) + alpha-D-glucose 1-phosphate(2-)  (intracellular)
   Genes: KSE_18070 or KSE_31780 or MetaCyc_GJFD_1795_MONOMER or MetaCyc_GJFD_3175_MONOMER
   KEGG R02328

8. alpha-D-Glucose 1-phosphate 1,6-phosphomutase, EC 5.4.2.2, 5.4.2.5
   beta-D-glucose 6-phosphate(2-) <=> alpha-D-glucose 1-phosphate(2-)  (intracellular)
   Genes: KSE_60870
   KEGG R08639

Genes: KSE_10190, KSE_11200, KSE_20940, KSE_21660, KSE_44000, KSE_61440, KSE_63960, KSE_01510, KSE_24470, KSE_54310, KSE_72350, MetaCyc_GJFD_148_MONOMER, MetaCyc_GJFD_2079_MONOMER, MetaCyc_GJFD_2427_MONOMER, MetaCyc_GJFD_5441_MONOMER, MetaCyc_GJFD_6261_MONOMER, MetaCyc_GJFD_7237_MONOMER, KSE_38980, MetaCyc_GJFD_3897_MONOMER, KSE_31760, MetaCyc_GJFD_3173_MONOMER, KSE_31790, MetaCyc_GJFD_3176_MONOMER, KSE_18080, KSE_31770, KSE_34850, MetaCyc_GJFD_1796_MONOMER, MetaCyc_GJFD_3174_MONOMER, KSE_18070, KSE_31780, MetaCyc_GJFD_1795_MONOMER, MetaCyc_GJFD_3175_MONOMER, KSE_60870

Subsystem: Streptomycin biosynthesis